One subsystem of Lactobacillus koreensis strain 26-25 (Tjmoutinho/Lactobacillus), a genome-scale metabolic model of Levilactobacillus koreensis: 4 reactions and 6 genes.
The model file names no subsystems; reactions are grouped by the subsystem or pathway that their identifiers have in BiGG, VMH, KEGG or MetaCyc, so a group may be only a fragment of its pathway.

1. beta-D-Galactosyl-1,4-beta-D-glucosylceramide galactohydrolase, EC 3.2.1.23
   H2O + LacCer <-> Galactose + Glucocerebroside  (cytosol)
   Genes: 637971_._3_._peg_._559 or 637971_._3_._peg_._820

2. beta-D-Galactosyl-1,4-beta-D-glucosylceramide galactohydrolase, EC 3.2.1.23
   H2O + LacCer <-> beta D-Galactose + Glucocerebroside  (cytosol)
   Genes: 637971_._3_._peg_._559 or 637971_._3_._peg_._820

3. Sphingomyelin cholinephosphohydrolase, EC 3.1.4.12
   H2O + Sphingomyelin <-> H+ + Ceramide + Phosphocholine  (cytosol)
   Genes: 637971_._3_._peg_._1370 or 637971_._3_._peg_._775

4. Acylneuraminyl hydrolase, EC 3.2.1.18
   Neu5Ac + Cerebroside <-> H2O + GM4  (cytosol)
   Genes: 637971_._3_._peg_._1754 or 637971_._3_._peg_._825

Subsystem: Sphingolipid metabolism